One subsystem of blankName (saracardoso/Metabolic_Models), a genome-scale metabolic model of Homo sapiens: 13 reactions and 19 genes.

- H2O + O2 + spermine -> 3-amino-propanal + H2O2 + spermidine in the cytosol. MAR04078 (EC 1.5.3.17), encoded by SMOX. Closed in the default model.
- 3-amino-propanal + H2O + NADP+ -> beta-alanine + 2 H+ + NADPH in the cytosol. MAR04079 (EC 1.2.1.3), encoded by ALDH3A2 or ALDH2 or ALDH1B1 or ALDH9A1 or ALDH7A1. Closed in the default model.
- ATP + beta-alanine + histidine -> AMP + carnosine + H+ + PPi in the cytosol. MAR04425 (EC 6.3.2.11), encoded by CARNS1. PMID 448355, 487087.
- carnosine + H2O -> beta-alanine + histidine in the cytosol. MAR04427 (EC 3.4.13.3, 3.4.13.20), encoded by CNDP2 or CNDP1. PMID 2334521, 4026801. Closed in the default model.
- 3-amino-propanal + H2O + NAD+ -> beta-alanine + 2 H+ + NADH in the cytosol. MAR07993 (EC 1.2.1.3), encoded by ALDH3A2 or ALDH2 or ALDH1B1 or ALDH9A1 or ALDH7A1. Closed in the default model.
- H2O + O2 + spermidine -> 1,3-diaminopropane + 4-aminobutanal + H2O2 in the cytosol. MAR07991, no gene assigned.
- 1,3-diaminopropane + H2O + O2 -> 3-amino-propanal + H+ + H2O2 + NH3 in the cytosol. MAR07992 (EC 1.4.3.6, 1.4.3.21, 1.4.3.22), encoded by AOC1 or AOC3 or AOC2. Closed in the default model.
- 1,3-diaminopropane + H2O + O2 -> 3-amino-propanal + H2O2 + NH4+ in the cytosol. 1, 3-Diaminopropane:Oxygen Oxidoreductase (Deaminating) (EC 1.4.3.6), encoded by AOC1 or AOC3 or AOC2. PMID 15035803, 8920635, 9653080. Closed in the default model.
- 4-aminobutanal + H2O + NAD+ -> 4-aminobutyrate + 2 H+ + NADH in the cytosol. MAR04689, encoded by ALDH9A1.
- aspartate + H+ -> beta-alanine + CO2 in the cytosol. MAR04174 (EC 4.1.1.11, 4.1.1.15), encoded by GAD1 or GAD2. PMID 10411630, 12887686, 1516767, 2878977, 6387051, 6707648. Closed in the default model.
- 3-oxopropanoate + glutamate <-> AKG + beta-alanine in the mitochondria. MAR04330 (EC 2.6.1.55, 2.6.1.19), encoded by ABAT. PMID 10447691, 23842, 3113494, 3132542, 4154214, 4719123, 7851425.
- 3-ureidopropionate + H+ + H2O -> beta-alanine + CO2 + NH3 in the cytosol. MAR04347 (EC 3.5.1.6), encoded by UPB1. PMID 10542323, 15638804, 3678231. Closed in the default model.
- acrylyl-CoA + H2O <-> 3-hydroxypropionyl-CoA in the mitochondria. MAR04735 (EC 4.2.1.17), encoded by HADHA and EHHADH and ECHS1. PMID 10671535.

Subsystem: Beta-alanine metabolism